One subsystem of Shen2019 (dwgoblue/SCOOTI), a genome-scale metabolic model of Homo sapiens: 6 reactions and 92 genes (part 2 of 3).

(continued) ATP5MF and ATP5ME and ATP5PB) or (ATP5MG and NSF and ATP5MC1 and ATP5MF and ATP5PD and ATP5PF and ATP5ME and ATP5PB) or (ATP5MG and NSF and ATP5PD and ATP5PF and ATP5MC2 and ATP5PB and ATP5MF and ATP5ME) or (NSF and ATP5MF and ATP5PB and ATP5PD and ATP5PF and ATP5ME and ATP5MC3 and ATP5MG) or (ATP5MG and ATP5MC2 and NSF and ATP5PD and ATP5MF and ATP5PB and ATP5PF and ATP5ME) or (NSF and ATP5MF and ATP5PB and ATP5PD and ATP5ME and ATP5MC3 and ATP5MG and ATP5PF) or (ATP5MC2 and NSF and ATP5PB and ATP5PD and ATP5ME and ATP5MG and ATP5MF and ATP5PF) or (ATP5MC3 and NSF and ATP5MF and ATP5PB and ATP5PD and ATP5ME and ATP5MG and ATP5PF) or (NSF and ATP5PD and ATP5PF and ATP5ME and ATP5MC3 and ATP5PB and ATP5MG and ATP5MF) or (NSF and ATP5PB and ATP5PF and ATP5PD and ATP5ME and ATP5MC3 and ATP5MG and ATP5MF) or (ATP5MG and NSF and ATP5PD and ATP5MF and ATP5PB and ATP5PF and ATP5MC1 and ATP5ME) or (NSF and ATP5MF and ATP5PB and ATP5PD and ATP5MC1 and ATP5ME and ATP5MG and ATP5PF) or (NSF and ATP5MF and ATP5PB and ATP5PD and ATP5ME and ATP5MG and ATP5PF and ATP5MC3) or (ATP5MG and NSF and ATP5PD and ATP5PF and ATP5MC2 and ATP5MF and ATP5ME and ATP5PB) or (ATP5MG and NSF and ATP5MC1 and ATP5MF and ATP5PB and ATP5PD and ATP5PF and ATP5ME) or (ATP5MG and ATP5MC2 and NSF and ATP5PD and ATP5PF and ATP5MF and ATP5ME and ATP5PB) or (NSF and ATP5PB and ATP5PD and ATP5PF and ATP5ME and ATP5MG and ATP5MC2 and ATP5MF) or (ATP5MG and NSF and ATP5PD and ATP5MF and ATP5PF and ATP5MC2 and ATP5PB and ATP5ME) or (ATP5MC3 and NSF and ATP5PD and ATP5ME and ATP5PB and ATP5MG and ATP5MF and ATP5PF) or (ATP5MG and ATP5MC2 and NSF and ATP5PD and ATP5MF and ATP5PF and ATP5PB and ATP5ME) or (NSF and ATP5PB and ATP5PD and ATP5ME and ATP5MG and ATP5MF and ATP5MC3 and ATP5PF) or (ATP5MC2 and NSF and ATP5PB and ATP5PD and ATP5PF and ATP5ME and ATP5MG and ATP5MF) or (ATP5MG and NSF and ATP5PD and ATP5MF and ATP5PF and ATP5MC3 and ATP5ME and ATP5PB) or (NSF and ATP5PB and ATP5PD and ATP5ME and ATP5MG and ATP5PF and ATP5MC3 and ATP5MF) or (ATP5MG and NSF and ATP5PD and ATP5MF and ATP5PB and ATP5PF and ATP5ME and ATP5MC3) or (ATP5MG and NSF and ATP5PD and ATP5MF and ATP5PB and ATP5PF and ATP5ME and ATP5MC3) or (ATP5MC3 and NSF and ATP5PB and ATP5PD and ATP5ME and ATP5MG and ATP5PF and ATP5MF) or (ATP5MC3 and ATP5MG and NSF and ATP5PD and ATP5MF and ATP5PB and ATP5PF and ATP5ME) or (NSF and ATP5PB and ATP5PD and ATP5MC1 and ATP5ME and ATP5MG and ATP5MF and ATP5PF) or (ATP5MG and NSF and ATP5PD and ATP5MF and ATP5MC3 and ATP5PF and ATP5ME and ATP5PB) or (NSF and ATP5PD and ATP5PF and ATP5ME and ATP5MC3 and ATP5PB and ATP5MG and ATP5MF) or (ATP5MG and NSF and ATP5PD and ATP5MF and ATP5PB and ATP5MC3 and ATP5PF and ATP5ME) or (ATP5MG and NSF and ATP5PD and ATP5PF and ATP5MF and ATP5ME and ATP5MC3 and ATP5PB) or (NSF and ATP5PB and ATP5PD and ATP5ME and ATP5MC3 and ATP5MG and ATP5MF and ATP5PF) or (ATP5MG and ATP5MC2 and NSF and ATP5PD and ATP5PB and ATP5PF and ATP5MF and ATP5ME) or (NSF and ATP5PF and ATP5PB and ATP5PD and ATP5MC1 and ATP5ME and ATP5MG and ATP5MF) or (ATP5MC3 and NSF and ATP5PD and ATP5PF and ATP5ME and ATP5PB and ATP5MG and ATP5MF) or (ATP5MG and ATP5MC2 and NSF and ATP5PD and ATP5MF and ATP5PF and ATP5ME and ATP5PB) or (ATP5MG and NSF and ATP5PD and ATP5PB and ATP5MF and ATP5MC3 and ATP5PF and ATP5ME) or (ATP5MG and NSF and ATP5PD and ATP5MF and ATP5PB and ATP5PF and ATP5MC3 and ATP5ME) or (NSF and ATP5PB and ATP5PD and ATP5PF and ATP5ME and ATP5MG and ATP5MC2 and ATP5MF) or (ATP5MG and NSF and ATP5PD and ATP5PB and ATP5MF and ATP5MC2 and ATP5PF and ATP5ME) or (ATP5MC3 and ATP5MG and NSF and ATP5PD and ATP5MF and ATP5PF and ATP5ME and ATP5PB) or (NSF and ATP5MF and ATP5PD and ATP5ME and ATP5PB and ATP5MG and ATP5MC2 and ATP5PF) or (NSF and ATP5PB and ATP5PD and ATP5PF and ATP5MC1 and ATP5ME and ATP5MG and ATP5MF) or (ATP5MC2 and NSF and ATP5MF and ATP5PB and ATP5PD and ATP5ME and ATP5MG and ATP5PF) or (ATP5MC3 and ATP5MG and NSF and ATP5PD and ATP5PB and ATP5PF and ATP5MF and ATP5ME) or (ATP5MC3 and ATP5MG and NSF and ATP5PD and ATP5MF and ATP5PF and ATP5ME and ATP5PB) or (ATP5MG and NSF and ATP5PD and ATP5PB and ATP5MF and ATP5MC1 and ATP5PF and ATP5ME) or (ATP5MG and NSF and ATP5PD and ATP5MF and ATP5MC2 and ATP5PB and ATP5PF and ATP5ME) or (ATP5MG and NSF and ATP5MC1 and ATP5PD and ATP5PB and ATP5MF and ATP5PF and ATP5ME) or (ATP5MC3 and ATP5MG and NSF and ATP5PD and ATP5MF and ATP5PB and ATP5PF and ATP5ME) or (ATP5MG and NSF and ATP5MC1 and ATP5PD and ATP5MF and ATP5PB and ATP5PF and ATP5ME) or (ATP5MG and NSF and ATP5PD and ATP5MF and ATP5PB and ATP5PF and ATP5MC1 and ATP5ME) or (ATP5MG and NSF and ATP5PD and ATP5MF and ATP5PF and ATP5ME and ATP5MC3 and ATP5PB) or (ATP5MC2 and NSF and ATP5PB and ATP5PD and ATP5PF and ATP5ME and ATP5MG and ATP5MF) or (ATP5MG and NSF and ATP5MC1 and ATP5PD and ATP5PB and ATP5MF and ATP5PF and ATP5ME) or (NSF and ATP5MF and ATP5PB and ATP5PD and ATP5ME and ATP5MC3 and ATP5MG and ATP5PF) or (NSF and ATP5PB and ATP5PD and ATP5ME and ATP5MC3 and ATP5MG and ATP5PF and ATP5MF) or (ATP5MG and NSF and ATP5MC1 and ATP5PB and ATP5PD and ATP5PF and ATP5MF and ATP5ME) or (ATP5MC3 and ATP5MG and NSF and ATP5PD and ATP5PB and ATP5PF and ATP5MF and ATP5ME) or (ATP5MG and NSF and ATP5PD and ATP5MF and ATP5PF and ATP5MC1 and ATP5ME and ATP5PB) or (ATP5MG and NSF and ATP5MC1 and ATP5PB and ATP5MF and ATP5PD and ATP5PF and ATP5ME) or (ATP5MC3 and NSF and ATP5MF and ATP5PD and ATP5PF and ATP5ME and ATP5PB and ATP5MG) or (ATP5MG and NSF and ATP5PD and ATP5PB and ATP5PF and ATP5MF and ATP5MC3 and ATP5ME) or (ATP5MG and NSF and ATP5PD and ATP5MF and ATP5PF and ATP5MC1 and ATP5ME and ATP5PB) or (ATP5MG and NSF and ATP5PD and ATP5PB and ATP5MF and ATP5PF and ATP5ME and ATP5MC3) or (ATP5MG and NSF and ATP5PD and ATP5MF and ATP5MC2 and ATP5PF and ATP5ME and ATP5PB) or (NSF and ATP5PB and ATP5PD and ATP5ME and ATP5MG and ATP5MC2 and ATP5MF and ATP5PF) or (NSF and ATP5MF and ATP5PB and ATP5PD and ATP5PF and ATP5ME and ATP5MG and ATP5MC3) or (ATP5MG and NSF and ATP5PD and ATP5PB and ATP5MF and ATP5MC2 and ATP5PF and ATP5ME) or (ATP5MC2 and NSF and ATP5MF and ATP5PB and ATP5PD and ATP5PF and ATP5ME and ATP5MG) or (NSF and ATP5MF and ATP5PB and ATP5PD and ATP5MC1 and ATP5ME and ATP5MG and ATP5PF) or (NSF and ATP5MF and ATP5PF and ATP5PD and ATP5ME and ATP5PB and ATP5MG and ATP5MC2) or (ATP5MG and NSF and ATP5MC1 and ATP5PD and ATP5MF and ATP5PF and ATP5ME and ATP5PB) or (ATP5MG and NSF and ATP5MC1 and ATP5PD and ATP5PF and ATP5MF and ATP5ME and ATP5PB) or (ATP5MG and NSF and ATP5PD and ATP5PF and ATP5MF and ATP5MC1 and ATP5ME and ATP5PB) or (ATP5MG and NSF and ATP5PD and ATP5MF and ATP5MC1 and ATP5PF and ATP5ME and ATP5PB) or (ATP5MG and NSF and ATP5MC1 and ATP5PD and ATP5PF and ATP5MF and ATP5ME and ATP5PB) or (ATP5MC2 and NSF and ATP5PD and ATP5ME and ATP5PB and ATP5MG and ATP5PF and ATP5MF) or (ATP5MG and NSF and ATP5PD and ATP5MF and ATP5PB and ATP5MC1 and ATP5PF and ATP5ME) or (NSF and ATP5PD and ATP5ME and ATP5MC3 and ATP5PB and ATP5MG and ATP5MF and ATP5PF) or (ATP5MG and NSF and ATP5PD and ATP5MF and ATP5PB and ATP5PF and ATP5MC3 and ATP5ME) or (ATP5MG and ATP5MC2 and NSF and ATP5PD and ATP5PB and ATP5MF and ATP5PF and ATP5ME) or (ATP5MG and NSF and ATP5PD and ATP5PB and ATP5MF and ATP5PF and ATP5MC3 and ATP5ME) or (ATP5MG and NSF and ATP5PD and ATP5PF and ATP5MF and ATP5MC3 and ATP5ME and ATP5PB) or (ATP5MG and ATP5MC2 and NSF and ATP5PD and ATP5MF and ATP5PB and ATP5PF and ATP5ME) or (ATP5MC3 and NSF and ATP5MF and ATP5PB and ATP5PD and ATP5PF and ATP5ME and ATP5MG) or (ATP5MG and NSF and ATP5PD and ATP5PB and ATP5PF and ATP5MF and ATP5ME and ATP5MC3) or (ATP5MC3 and NSF and ATP5PB and ATP5PD and ATP5ME and ATP5MG and ATP5MF and ATP5PF) or (ATP5MC3 and ATP5MG and NSF and ATP5PD and ATP5MF and ATP5PB and ATP5PF and ATP5ME) or (ATP5MC2 and NSF and ATP5PD and ATP5ME and ATP5PB and ATP5MG and ATP5MF and ATP5PF) or (NSF and ATP5PB and ATP5PD and ATP5MC1 and ATP5ME and ATP5MG and ATP5PF and ATP5MF) or (NSF and ATP5MF and ATP5PD and ATP5ME and ATP5MC3 and ATP5PB and ATP5MG and ATP5PF) or (ATP5MG and NSF and ATP5PD and ATP5MC2 and ATP5MF and ATP5PF and ATP5ME and ATP5PB) or (NSF and ATP5PF and ATP5PB and ATP5PD and ATP5ME and ATP5MG and ATP5MC3 and ATP5MF) or (ATP5MG and NSF and ATP5PD and ATP5PB and ATP5PF and ATP5MC2 and ATP5MF and ATP5ME) or (ATP5MC3 and ATP5MG and NSF and ATP5PD and ATP5MF and ATP5PF and ATP5ME and ATP5PB) or (ATP5MG and NSF and ATP5MC1 and ATP5MF and ATP5PB and ATP5PD and ATP5PF and ATP5ME) or (ATP5MC3 and ATP5MG and NSF and ATP5PD and ATP5MF and ATP5PF and ATP5ME and ATP5PB) or (ATP5MC3 and NSF and ATP5MF and ATP5PD and ATP5ME and ATP5PB and ATP5MG and ATP5PF) or (ATP5MG and ATP5MC2 and NSF and ATP5PD and ATP5PB and ATP5MF and ATP5PF and ATP5ME) or (NSF and ATP5MF and ATP5PD and ATP5ME and ATP5MC3 and ATP5PB and ATP5MG and ATP5PF) or (NSF and ATP5MF and ATP5PD and ATP5MC1 and ATP5ME and ATP5PB and ATP5MG and ATP5PF) or (NSF and ATP5MF and ATP5PD and ATP5MC1 and ATP5ME and ATP5PB and ATP5MG and ATP5PF) or (NSF and ATP5PB and ATP5PD and ATP5ME and ATP5MG and ATP5MF and ATP5MC3 and ATP5PF) or (ATP5MG and NSF and ATP5PD and ATP5MF and ATP5PF and ATP5PB and ATP5ME and ATP5MC3) or (ATP5MG and NSF and ATP5PD and ATP5MF and ATP5PB and ATP5PF and ATP5ME and ATP5MC3) or (ATP5MG and NSF and ATP5PD and ATP5PB and ATP5MF and ATP5PF and ATP5ME and ATP5MC3) or (NSF and ATP5PB and ATP5PD and ATP5MC1 and ATP5ME and ATP5MG and ATP5MF and ATP5PF) or (ATP5MG and NSF and ATP5MC1 and ATP5PD and ATP5PB and ATP5PF and ATP5MF and ATP5ME) or (ATP5MC2 and NSF and ATP5MF and ATP5PD and ATP5ME and ATP5PB and ATP5MG and ATP5PF) or (NSF and ATP5PB and ATP5PD and ATP5ME and ATP5MC3 and ATP5MG and ATP5MF and ATP5PF) or (ATP5MG and NSF and ATP5PD and ATP5PF and ATP5MF and ATP5PB and ATP5MC1 and ATP5ME) or (NSF and ATP5PB and ATP5PD and ATP5PF and ATP5ME and ATP5MC3 and ATP5MG and ATP5MF) or (NSF and ATP5PD and ATP5ME and ATP5PB and ATP5MG and ATP5MC2 and ATP5MF and ATP5PF) or (NSF and ATP5MF and ATP5PB and ATP5PD and ATP5ME and ATP5MG and ATP5PF and ATP5MC3) or (ATP5MG and ATP5MC2 and NSF and ATP5PD and ATP5MF and ATP5PF and ATP5ME and ATP5PB) or (ATP5MG and NSF and ATP5PD and ATP5PF and ATP5MF and ATP5MC2 and ATP5ME and ATP5PB) or (NSF and ATP5PB and ATP5PD and ATP5MC1 and ATP5ME and ATP5MG and ATP5MF and ATP5PF) or (NSF and ATP5MF and ATP5PB and ATP5PD and ATP5PF and ATP5ME and ATP5MG and ATP5MC2) or (ATP5MG and NSF and ATP5PD and ATP5MF and ATP5PB and ATP5MC3 and ATP5PF and ATP5ME) or (ATP5MC3 and NSF and ATP5PD and ATP5PF and ATP5ME and ATP5PB and ATP5MG and ATP5MF) or (NSF and ATP5MF and ATP5PB and ATP5PD and ATP5PF and ATP5ME and ATP5MC3 and ATP5MG) or (NSF and ATP5MF and ATP5PD and ATP5ME and ATP5PB and ATP5MG and ATP5MC2 and ATP5PF) or (ATP5MG and NSF and ATP5MC1 and ATP5MF and ATP5PD and ATP5PF and ATP5ME and ATP5PB) or (ATP5MG and ATP5MC2 and NSF and ATP5PD and ATP5MF and ATP5PB and ATP5PF and ATP5ME) or (ATP5MG and NSF and ATP5PD and ATP5PB and ATP5MF and ATP5MC3 and ATP5PF and ATP5ME) or (ATP5MG and ATP5MC2 and NSF and ATP5PD and ATP5PB and ATP5PF and ATP5MF and ATP5ME) or (ATP5MC3 and NSF and ATP5PB and ATP5PD and ATP5ME and ATP5MG and ATP5MF and ATP5PF) or (ATP5MG and NSF and ATP5MC1 and ATP5PD and ATP5PB and ATP5MF and ATP5PF and ATP5ME) or (ATP5MG and NSF and ATP5MC1 and ATP5PD and ATP5MF and ATP5PB and ATP5PF and ATP5ME) or (ATP5MG and NSF and ATP5MC1 and ATP5PB and ATP5MF and ATP5PD and ATP5PF and ATP5ME) or (ATP5MG and NSF and ATP5PD and ATP5PB and ATP5MC2 and ATP5PF and ATP5MF and ATP5ME) or (NSF and ATP5PB and ATP5PF and ATP5PD and ATP5ME and ATP5MG and ATP5MC2 and ATP5MF) or (ATP5MC3 and ATP5MG and NSF and ATP5PD and ATP5MF and ATP5PF and ATP5ME and ATP5PB) or (ATP5MC3 and ATP5MG and NSF and ATP5PD and ATP5PB and ATP5MF and ATP5PF and ATP5ME) or (ATP5MG and NSF and ATP5PD and ATP5PF and ATP5PB and ATP5MF and ATP5ME and ATP5MC3) or (ATP5MC2 and NSF and ATP5PF and ATP5PB and ATP5PD and ATP5ME and ATP5MG and ATP5MF) or (NSF and ATP5MF and ATP5PD and ATP5MC1 and ATP5ME and ATP5PB and ATP5MG and ATP5PF) or (ATP5MG and NSF and ATP5MC1 and ATP5MF and ATP5PF and ATP5PB and ATP5PD and ATP5ME) or (NSF and ATP5PF and ATP5PB and ATP5PD and ATP5ME and ATP5MG and ATP5MC2 and ATP5MF) or (ATP5MG and NSF and ATP5MC1 and ATP5PD and ATP5MF and ATP5PF and ATP5ME and ATP5PB) or (ATP5MG and NSF and ATP5PD and ATP5PF and ATP5PB and ATP5MF and ATP5MC1 and ATP5ME) or (ATP5MG and NSF and ATP5MC1 and ATP5PD and ATP5MF and ATP5PB and ATP5PF and ATP5ME) or (ATP5MC3 and ATP5MG and NSF and ATP5PD and ATP5MF and ATP5PF and ATP5ME and ATP5PB) or (ATP5MC3 and ATP5MG and NSF and ATP5PD and ATP5PB and ATP5MF and ATP5PF and ATP5ME) or (ATP5MG and NSF and ATP5PD and ATP5PF and ATP5MF and ATP5MC3 and ATP5ME and ATP5PB) or (NSF and ATP5PB and ATP5PD and ATP5ME and ATP5MC3 and ATP5MG and ATP5MF and ATP5PF) or (ATP5MG and NSF and ATP5PD and ATP5MF and ATP5MC2 and ATP5PF and ATP5ME and ATP5PB) or (ATP5MG and NSF and ATP5MC1 and ATP5PD and ATP5MF and ATP5PB and ATP5PF and ATP5ME) or (ATP5MG and NSF and ATP5MC1 and ATP5PB and ATP5PD and ATP5MF and ATP5PF and ATP5ME) or (ATP5MG and NSF and ATP5PD and ATP5MF and ATP5PF and ATP5ME and ATP5MC3 and ATP5PB) or (ATP5MC3 and ATP5MG and NSF and ATP5PD and ATP5MF and ATP5PF and ATP5ME and ATP5PB) or (ATP5MC2 and NSF and ATP5MF and ATP5PB and ATP5PD and ATP5ME and ATP5MG and ATP5PF) or (NSF and ATP5PD and ATP5ME and ATP5PB and ATP5MG and ATP5MC2 and ATP5PF and ATP5MF) or (ATP5MG and NSF and ATP5PD and ATP5MF and ATP5PF and ATP5MC1 and ATP5ME and ATP5PB) or (ATP5MG and NSF and ATP5MC1 and ATP5PD and ATP5MF and ATP5PF and ATP5ME and ATP5PB) or (ATP5MG and NSF and ATP5PD and ATP5MF and ATP5PF and ATP5ME and ATP5MC3 and ATP5PB) or (ATP5MG and NSF and ATP5PD and ATP5MC2 and ATP5PB and ATP5MF and ATP5PF and ATP5ME) or (ATP5MC3 and NSF and ATP5PB and ATP5PF and ATP5PD and ATP5ME and ATP5MG and ATP5MF) or (ATP5MG and NSF and ATP5MC1 and ATP5PD and ATP5MF and ATP5PF and ATP5ME and ATP5PB) or (ATP5MC3 and NSF and ATP5PB and ATP5PD and ATP5PF and ATP5ME and ATP5MG and ATP5MF) or (ATP5MC2 and NSF and ATP5PD and ATP5ME and ATP5PB and ATP5MG and ATP5PF and ATP5MF) or (ATP5MG and NSF and ATP5PD and ATP5MF and ATP5PB and ATP5PF and ATP5ME and ATP5MC3) or (ATP5MG and NSF and ATP5PD and ATP5MF and ATP5MC2 and ATP5PF and ATP5ME and ATP5PB) or (ATP5MG and ATP5MC2 and NSF and ATP5PD and ATP5MF and ATP5PF and ATP5ME and ATP5PB) or (ATP5MG and NSF and ATP5PD and ATP5MF and ATP5PB and ATP5PF and ATP5MC1 and ATP5ME) or (NSF and ATP5PB and ATP5PD and ATP5PF and ATP5ME and ATP5MG and ATP5MF and ATP5MC3) or (ATP5MG and NSF and ATP5PD and ATP5PB and ATP5MF and ATP5PF and ATP5ME and ATP5MC3) or (ATP5MC2 and NSF and ATP5PF and ATP5PD and ATP5ME and ATP5PB and ATP5MG and ATP5MF) or (NSF and ATP5PB and ATP5PD and ATP5ME and ATP5MC3 and ATP5MG and ATP5PF and ATP5MF) or (ATP5MG and ATP5MC2 and NSF and ATP5PD and ATP5PB and ATP5MF and ATP5PF and ATP5ME) or (ATP5MG and ATP5MC2 and NSF and ATP5PD and ATP5MF and ATP5PB and ATP5PF and ATP5ME) or (ATP5MG and NSF and ATP5PD and ATP5PF and ATP5MF and ATP5MC1 and ATP5ME and ATP5PB) or (ATP5MG and NSF and ATP5MC1 and ATP5PD and ATP5MF and ATP5PF and ATP5ME and ATP5PB) or (ATP5MG and NSF and ATP5MC1 and ATP5MF and ATP5PB and ATP5PD and ATP5PF and ATP5ME) or (NSF and ATP5PB and ATP5PD and ATP5ME and ATP5MG and ATP5PF and ATP5MC3 and ATP5MF) or (ATP5MG and NSF and ATP5MC1 and ATP5PD and ATP5MF and ATP5PB and ATP5PF and ATP5ME) or (NSF and ATP5PD and ATP5ME and ATP5PB and ATP5MG and ATP5MC2 and ATP5PF and ATP5MF) or (ATP5MC3 and ATP5MG and NSF and ATP5PD and ATP5PF and ATP5PB and ATP5MF and ATP5ME) or (ATP5MG and NSF and ATP5MC1 and ATP5PB and ATP5MF and ATP5PD and ATP5PF and ATP5ME) or (NSF and ATP5PB and ATP5PD and ATP5PF and ATP5ME and ATP5MC3 and ATP5MG and ATP5MF) or (NSF and ATP5PF and ATP5PB and ATP5PD and ATP5MC1 and ATP5ME and ATP5MG and ATP5MF) or (ATP5MG and NSF and ATP5PD and ATP5MF and ATP5PB and ATP5PF and ATP5MC2 and ATP5ME) or (ATP5MG and NSF and ATP5PD and ATP5PF and ATP5MF and ATP5PB and ATP5MC3 and ATP5ME) or (ATP5MG and NSF and ATP5PD and ATP5MF and ATP5PB and ATP5PF and ATP5MC3 and ATP5ME) or (NSF and ATP5PD and ATP5PF and ATP5ME and ATP5PB and ATP5MG and ATP5MF and ATP5MC3) or (NSF and ATP5MF and ATP5PD and ATP5ME and ATP5PB and ATP5MG and ATP5MC2 and ATP5PF) or (NSF and ATP5MF and ATP5PF and ATP5PB and ATP5PD and ATP5ME and ATP5MG and ATP5MC3) or (NSF and ATP5PB and ATP5PD and ATP5ME and ATP5MG and ATP5MC2 and ATP5PF and ATP5MF) or (ATP5MC2 and NSF and ATP5MF and ATP5PB and ATP5PD and ATP5ME and ATP5MG and ATP5PF) or (ATP5MC3 and NSF and ATP5PB and ATP5PF and ATP5PD and ATP5ME and ATP5MG and ATP5MF) or (NSF and ATP5PB and ATP5PD and ATP5MC1 and ATP5ME and ATP5MG and ATP5MF and ATP5PF) or (ATP5MG and NSF and ATP5PD and ATP5PB and ATP5PF and ATP5MF and ATP5MC1 and ATP5ME) or (NSF and ATP5PB and ATP5PD and ATP5ME and ATP5MG and ATP5MC2 and ATP5MF and ATP5PF) or (NSF and ATP5MF and ATP5PB and ATP5PD and ATP5MC1 and ATP5ME and ATP5MG and ATP5PF) or (ATP5MG and NSF and ATP5PD and ATP5MF and ATP5PF and ATP5MC3 and ATP5ME and ATP5PB) or (NSF and ATP5PD and ATP5ME and ATP5PB and ATP5MG and ATP5MC2 and ATP5MF and ATP5PF) or (ATP5MG and NSF and ATP5PD and ATP5PB and ATP5PF and ATP5MF and ATP5MC1 and ATP5ME) or (ATP5MG and NSF and ATP5MC1 and ATP5MF and ATP5PB and ATP5PD and ATP5PF and ATP5ME) or (NSF and ATP5MF and ATP5PB and ATP5PD and ATP5ME and ATP5MG and ATP5PF and ATP5MC3) or (NSF and ATP5PB and ATP5PD and ATP5MC1 and ATP5ME and ATP5MG and ATP5MF and ATP5PF) or (ATP5MG and NSF and ATP5MC1 and ATP5MF and ATP5PF and ATP5PD and ATP5ME and ATP5PB) or (ATP5MG and NSF and ATP5PD and ATP5PB and ATP5MC2 and ATP5MF and ATP5PF and ATP5ME) or (NSF and ATP5PB and ATP5PD and ATP5PF and ATP5ME and ATP5MG and ATP5MF and ATP5MC3) or (ATP5MC2 and NSF and ATP5PF and ATP5PD and ATP5ME and ATP5PB and ATP5MG and ATP5MF) or (ATP5MG and NSF and ATP5MC1 and ATP5MF and ATP5PB and ATP5PD and ATP5PF and ATP5ME) or (NSF and ATP5PB and ATP5PD and ATP5ME and ATP5MC3 and ATP5MG and ATP5MF and ATP5PF) or (NSF and ATP5PB and ATP5PD and ATP5MC1 and ATP5ME and ATP5MG and ATP5PF and ATP5MF) or (ATP5MG and NSF and ATP5PD and ATP5MF and ATP5PF and ATP5ME and ATP5MC3 and ATP5PB) or (ATP5MG and NSF and ATP5PD and ATP5MC2 and ATP5MF and ATP5PF and ATP5ME and ATP5PB) or (ATP5MG and NSF and ATP5MC1 and ATP5PD and ATP5MF and ATP5PF and ATP5ME and ATP5PB) or (NSF and ATP5PB and ATP5PD and ATP5ME and ATP5MG and ATP5MC2 and ATP5MF and ATP5PF) or (NSF and ATP5MF and ATP5PF and ATP5PD and ATP5ME and ATP5MC3 and ATP5PB and ATP5MG) or (ATP5MC3 and NSF and ATP5PF and ATP5PB and ATP5PD and ATP5ME and ATP5MG and ATP5MF) or (NSF and ATP5PB and ATP5PD and ATP5ME and ATP5MG and ATP5PF and ATP5MC3 and ATP5MF) or (ATP5MC3 and NSF and ATP5PD and ATP5ME and ATP5PB and ATP5MG and ATP5PF and ATP5MF) or (ATP5MG and NSF and ATP5MC1 and ATP5PD and ATP5MF and ATP5PB and ATP5PF and ATP5ME) or (ATP5MG and ATP5MC2 and NSF and ATP5PD and ATP5PB and ATP5MF and ATP5PF and ATP5ME) or (ATP5MG and ATP5MC2 and NSF and ATP5PD and ATP5MF and ATP5PF and ATP5ME and ATP5PB) or (ATP5MC2 and NSF and ATP5PB and ATP5PD and ATP5ME and ATP5MG and ATP5PF and ATP5MF) or (NSF and ATP5MF and ATP5PF and ATP5PD and ATP5MC1 and ATP5ME and ATP5PB and ATP5MG) or (ATP5MG and NSF and ATP5PD and ATP5MF and ATP5PF and ATP5MC3 and ATP5ME and ATP5PB) or (ATP5MG and ATP5MC2 and NSF and ATP5PD and ATP5MF and ATP5PB and ATP5PF and ATP5ME) or (ATP5MG and ATP5MC2 and NSF and ATP5PD and ATP5PB and ATP5PF and ATP5MF and ATP5ME) or (ATP5MC3 and ATP5MG and NSF and ATP5PD and ATP5PB and ATP5MF and ATP5PF and ATP5ME) or (ATP5MC3 and NSF and ATP5MF and ATP5PB and ATP5PD and ATP5ME and ATP5MG and ATP5PF) or (NSF and ATP5PB and ATP5PD and ATP5ME and ATP5MC3 and ATP5MG and ATP5PF and ATP5MF) or (NSF and ATP5PF and ATP5PD and ATP5ME and ATP5PB and ATP5MG and ATP5MC3 and ATP5MF) or (ATP5MC2 and NSF and ATP5PD and ATP5PF and ATP5ME and ATP5PB and ATP5MG and ATP5MF) or (ATP5MG and NSF and ATP5PD and ATP5MF and ATP5PB and ATP5PF and ATP5MC3 and ATP5ME) or (NSF and ATP5MF and ATP5PB and ATP5PF and ATP5PD and ATP5ME and ATP5MG and ATP5MC3) or (NSF and ATP5PD and ATP5ME and ATP5PB and ATP5MG and ATP5PF and ATP5MC3 and ATP5MF) or (ATP5MG and NSF and ATP5PD and ATP5MF and ATP5PB and ATP5MC1 and ATP5PF and ATP5ME) or (ATP5MC2 and NSF and ATP5MF and ATP5PB and ATP5PD and ATP5ME and ATP5MG and ATP5PF) or (ATP5MG and NSF and ATP5PD and ATP5PB and ATP5MF and ATP5PF and ATP5ME and ATP5MC3) or (NSF and ATP5MF and ATP5PB and ATP5PD and ATP5ME and ATP5MG and ATP5MC2 and ATP5PF) or (NSF and ATP5PB and ATP5PD and ATP5ME and ATP5MG and ATP5MC3 and ATP5MF and ATP5PF) or (ATP5MG and NSF and ATP5PD and ATP5MF and ATP5MC2 and ATP5PB and ATP5PF and ATP5ME) or (ATP5MG and NSF and ATP5PD and ATP5PF and ATP5MF and ATP5MC1 and ATP5ME and ATP5PB) or (ATP5MG and NSF and ATP5MC1 and ATP5PD and ATP5PF and ATP5MF and ATP5PB and ATP5ME) or (NSF and ATP5MF and ATP5PD and ATP5PF and ATP5ME and ATP5MC3 and ATP5PB and ATP5MG) or (ATP5MG and NSF and ATP5MC1 and ATP5PD and ATP5MF and ATP5PB and ATP5PF and ATP5ME) or (ATP5MG and NSF and ATP5PD and ATP5MF and ATP5PB and ATP5PF and ATP5ME and ATP5MC3) or (NSF and ATP5PD and ATP5PF and ATP5ME and ATP5PB and ATP5MG and ATP5MC2 and ATP5MF) or (ATP5MC2 and NSF and ATP5MF and ATP5PD and ATP5ME and ATP5PB and ATP5MG and ATP5PF) or (ATP5MG and NSF and ATP5MC1 and ATP5MF and ATP5PB and ATP5PD and ATP5PF and ATP5ME) or (ATP5MC3 and NSF and ATP5PB and ATP5PD and ATP5ME and ATP5MG and ATP5PF and ATP5MF) or (ATP5MG and NSF and ATP5PD and ATP5PB and ATP5MF and ATP5PF and ATP5ME and ATP5MC3) or (ATP5MG and NSF and ATP5PD and ATP5MF and ATP5MC1 and ATP5PF and ATP5ME and ATP5PB) or (ATP5MG and ATP5MC2 and NSF and ATP5PD and ATP5MF and ATP5PB and ATP5PF and ATP5ME) or (ATP5MG and NSF and ATP5PD and ATP5MF and ATP5PF and ATP5ME and ATP5MC3 and ATP5PB) or (ATP5MC2 and NSF and ATP5PB and ATP5PD and ATP5ME and ATP5MG and ATP5MF and ATP5PF) or (ATP5MC3 and NSF and ATP5PB and ATP5PD and ATP5ME and ATP5MG and ATP5MF and ATP5PF) or (ATP5MC3 and NSF and ATP5MF and ATP5PD and ATP5ME and ATP5PB and ATP5MG and ATP5PF) or (ATP5MG and NSF and ATP5MC1 and ATP5PF and ATP5MF and ATP5PB and ATP5PD and ATP5ME) or (ATP5MG and NSF and ATP5MC1 and ATP5MF and ATP5PD and ATP5PF and ATP5ME and ATP5PB) or (NSF and ATP5MF and ATP5PF and ATP5PB and ATP5PD and ATP5ME and ATP5MC3 and ATP5MG) or (ATP5MG and NSF and ATP5MC1 and ATP5PD and ATP5PB and ATP5PF and ATP5MF and ATP5ME) or (NSF and ATP5PF and ATP5PB and ATP5PD and ATP5ME and ATP5MC3 and ATP5MG and ATP5MF) or (ATP5MG and NSF and ATP5PD and ATP5MC2 and ATP5PB and ATP5PF and ATP5MF and ATP5ME) or (ATP5MG and NSF and ATP5PD and ATP5MF and ATP5PB and ATP5PF and ATP5ME and ATP5MC3) or (ATP5MC3 and NSF and ATP5MF and ATP5PB and ATP5PD and ATP5PF and ATP5ME and ATP5MG) or (NSF and ATP5MF and ATP5PB and ATP5PF and ATP5PD and ATP5ME and ATP5MC3 and ATP5MG) or (ATP5MG and NSF and ATP5PD and ATP5MF and ATP5PB and ATP5PF and ATP5MC3 and ATP5ME) or (ATP5MC3 and ATP5MG and NSF and ATP5PD and ATP5PF and ATP5MF and ATP5ME and ATP5PB) or (ATP5MG and NSF and ATP5PD and ATP5PB and ATP5PF and ATP5MF and ATP5MC1 and ATP5ME) or (NSF and ATP5MF and ATP5PB and ATP5PD and ATP5ME and ATP5MG and ATP5PF and ATP5MC3) or (ATP5MG and NSF and ATP5MC1 and ATP5PD and ATP5PB and ATP5PF and ATP5MF and ATP5ME) or (NSF and ATP5PB and ATP5PD and ATP5PF and ATP5ME and ATP5MG and ATP5MC2 and ATP5MF) or (NSF and ATP5PD and ATP5PF and ATP5MC1 and ATP5ME and ATP5PB and ATP5MG and ATP5MF) or (NSF and ATP5PD and ATP5ME and ATP5PB and ATP5MG and ATP5MC2 and ATP5MF and ATP5PF) or (ATP5MC2 and NSF and ATP5PB and ATP5PD and ATP5ME and ATP5MG and ATP5MF and ATP5PF) or (ATP5MC3 and ATP5MG and NSF and ATP5PD and ATP5MF and ATP5PF and ATP5ME and ATP5PB) or (ATP5MG and NSF and ATP5MC1 and ATP5PB and ATP5PF and ATP5MF and ATP5PD and ATP5ME) or (ATP5MG and NSF and ATP5MC1 and ATP5PD and ATP5MF and ATP5PB and ATP5PF and ATP5ME) or (ATP5MG and NSF and ATP5PD and ATP5PB and ATP5PF and ATP5MF and ATP5MC3 and ATP5ME) or (NSF and ATP5PB and ATP5PD and ATP5ME and ATP5MG and ATP5MC2 and ATP5PF and ATP5MF) or (ATP5MG and NSF and ATP5PD and ATP5MF and ATP5MC2 and ATP5PF and ATP5ME and ATP5PB) or (NSF and ATP5MF and ATP5PB and ATP5PD and ATP5ME and ATP5MC3 and ATP5MG and ATP5PF) or (NSF and ATP5MF and ATP5PD and ATP5ME and ATP5MC3 and ATP5PB and ATP5MG and ATP5PF) or (NSF and ATP5MF and ATP5PF and ATP5PD and ATP5ME and ATP5PB and ATP5MG and ATP5MC3) or (ATP5MG and NSF and ATP5PD and ATP5PB and ATP5PF and ATP5MF and ATP5MC2 and ATP5ME) or (ATP5MC3 and NSF and ATP5PD and ATP5ME and ATP5PB and ATP5MG and ATP5MF and ATP5PF) or (ATP5MG and ATP5MC2 and NSF and ATP5PD and ATP5MF and ATP5PB and ATP5PF and ATP5ME) or (NSF and ATP5PB and ATP5PD and ATP5ME and ATP5MC3 and ATP5MG and ATP5MF and ATP5PF) or (ATP5MG and NSF and ATP5PD and ATP5MF and ATP5MC2 and ATP5PB and ATP5PF and ATP5ME) or (ATP5MC3 and ATP5MG and NSF and ATP5PD and ATP5PB and ATP5PF and ATP5MF and ATP5ME) or (ATP5MC3 and ATP5MG and NSF and ATP5PD and ATP5PF and ATP5MF and ATP5ME and ATP5PB) or (ATP5MG and NSF and ATP5PD and ATP5PB and ATP5MF and ATP5PF and ATP5MC1 and ATP5ME) or (NSF and ATP5PB and ATP5PD and ATP5PF and ATP5MC1 and ATP5ME and ATP5MG and ATP5MF) or (ATP5MC2 and NSF and ATP5PD and ATP5ME and ATP5PB and ATP5MG and ATP5MF and ATP5PF) or (ATP5MC2 and NSF and ATP5MF and ATP5PB and ATP5PD and ATP5ME and ATP5MG and ATP5PF) or (ATP5MG and NSF and ATP5PD and ATP5PB and ATP5MF and ATP5MC1 and ATP5PF and ATP5ME) or (ATP5MG and NSF and ATP5MC1 and ATP5MF and ATP5PB and ATP5PF and ATP5PD and ATP5ME) or (ATP5MC3 and ATP5MG and NSF and ATP5PD and ATP5PF and ATP5MF and ATP5PB and ATP5ME) or (NSF and ATP5PB and ATP5PD and ATP5ME and ATP5MG and ATP5MC2 and ATP5MF and ATP5PF) or (ATP5MC3 and ATP5MG and NSF and ATP5PD and ATP5PB and ATP5PF and ATP5MF and ATP5ME) or (ATP5MG and NSF and ATP5PD and ATP5MF and ATP5PF and ATP5ME and ATP5MC3 and ATP5PB) or (NSF and ATP5PB and ATP5PF and ATP5PD and ATP5MC1 and ATP5ME and ATP5MG and ATP5MF) or (ATP5MG and NSF and ATP5MC1 and ATP5PD and ATP5MF and ATP5PF and ATP5ME and ATP5PB) or (ATP5MG and NSF and ATP5PD and ATP5MF and ATP5PB and ATP5PF and ATP5MC1 and ATP5ME) or (NSF and ATP5MF and ATP5PB and ATP5PD and ATP5MC1 and ATP5ME and ATP5MG and ATP5PF) or (ATP5MG and ATP5MC2 and NSF and ATP5PD and ATP5PB and ATP5MF and ATP5PF and ATP5ME))

2. NADH dehydrogenase, mitochondrial
   5 H+ [mitochondrion] + NADH [mitochondrion] + Ubiquinone-10 [mitochondrion] => 4 H+ [cytosol] + NAD+ [mitochondrion] + Ubiquinol-10 [mitochondrion]
   Genes: (NDUFB9 and NDUFS2 and NDUFS1 and NDUFA12 and NDUFA6 and NDUFB3 and NDUFB4 and NDUFS6 and NDUFA3 and NDUFC2 and NDUFA1 and NDUFS7 and NDUFS8 and NDUFC1 and NDUFV3 and NDUFA10 and NDUFS5 and NDUFB10 and MT-ND3 and NDUFS3 and TUSC3 and MT-ND6 and MT-ND4L and NDUFB6 and NDUFB1 and NDUFA7 and NDUFV1 and NDUFA5 and MT-ND4 and COXFA4 and NDUFA13 and NDUFB8 and NDUFA9 and NDUFB5 and NDUFA11 and NDUFS4 and NDUFB7 and MT-ND2 and NDUFA2 and NDUFA8 and NDUFB2 and NDUFAB1 and MT-ND1 and MT-ND5 and NDUFV2) or (NDUFB9 and NDUFS2 and NDUFS1 and NDUFA6 and NDUFA12 and NDUFB3 and NDUFB4 and NDUFS6 and NDUFC2 and NDUFA3 and NDUFA1 and NDUFS7 and NDUFS8 and NDUFB6 and NDUFC1 and NDUFA10 and NDUFS5 and NDUFB10 and MT-ND3 and TUSC3 and NDUFS3 and MT-ND6 and MT-ND4L and NDUFB1 and NDUFA7 and NDUFV1 and NDUFA5 and MT-ND4 and COXFA4 and NDUFA13 and NDUFB8 and NDUFA9 and NDUFA11 and NDUFB5 and NDUFS4 and NDUFB7 and MT-ND2 and NDUFA2 and NDUFA8 and NDUFB2 and MT-ND1 and NDUFV3 and NDUFAB1 and NDUFV2 and MT-ND5) or (NDUFB9 and NDUFS2 and NDUFS1 and NDUFA6 and NDUFA12 and NDUFB3 and NDUFB4 and NDUFS6 and NDUFC2 and NDUFA3 and NDUFA1 and NDUFS7 and NDUFS8 and TUSC3 and NDUFC1 and NDUFA10 and NDUFS5 and MT-ND3 and NDUFB10 and NDUFS3 and MT-ND6 and NDUFB6 and MT-ND4L and NDUFB1 and NDUFA7 and NDUFV1 and NDUFA5 and MT-ND4 and COXFA4 and NDUFA13 and NDUFB8 and NDUFA9 and NDUFB5 and NDUFA11 and NDUFS4 and NDUFB7 and MT-ND2 and NDUFA2 and NDUFA8 and NDUFB2 and MT-ND1 and NDUFV3 and NDUFAB1 and MT-ND5 and NDUFV2) or (NDUFB9 and NDUFS2 and NDUFS1 and NDUFA12 and NDUFA6 and NDUFB3 and NDUFB4 and NDUFS6 and NDUFA3 and NDUFC2 and NDUFS7 and NDUFA1 and NDUFS8 and NDUFB6 and NDUFC1 and NDUFV3 and NDUFA10 and NDUFS5 and MT-ND3 and NDUFB10 and NDUFS3 and TUSC3 and MT-ND6 and MT-ND4L and NDUFB1 and NDUFA7 and NDUFV1 and NDUFA5 and MT-ND4 and COXFA4 and NDUFA13 and NDUFB8 and NDUFA9 and NDUFA11 and NDUFB5 and NDUFS4 and NDUFB7 and MT-ND2 and NDUFA2 and NDUFA8 and NDUFB2 and MT-ND1 and NDUFAB1 and NDUFV2 and MT-ND5) or (NDUFB9 and NDUFS2 and NDUFS1 and NDUFA12 and NDUFA6 and NDUFB3 and NDUFB4 and NDUFS6 and NDUFA3 and NDUFC2 and NDUFA1 and NDUFS7 and NDUFS8 and TUSC3 and NDUFC1 and NDUFV3 and NDUFA10 and NDUFS5 and NDUFB10 and MT-ND3 and NDUFS3 and MT-ND6 and NDUFB6 and MT-ND4L and NDUFB1 and NDUFA7 and NDUFA5 and NDUFV1 and MT-ND4 and COXFA4 and NDUFA13 and NDUFB8 and NDUFA9 and NDUFA11 and NDUFB5 and NDUFS4 and MT-ND2 and NDUFB7 and NDUFA2 and NDUFA8 and NDUFB2 and NDUFAB1 and MT-ND1 and MT-ND5 and NDUFV2) or (NDUFB9 and NDUFS2 and NDUFS1 and NDUFA12 and NDUFA6 and NDUFB3 and NDUFB4 and NDUFS6 and NDUFC2 and NDUFA3 and NDUFS7 and NDUFA1 and NDUFS8 and TUSC3 and NDUFB6 and NDUFC1 and NDUFA10 and NDUFS5 and NDUFB10 and MT-ND3 and NDUFS3 and MT-ND6 and MT-ND4L and NDUFB1 and NDUFA7 and NDUFA5 and NDUFV1 and MT-ND4 and COXFA4 and NDUFA13 and NDUFB8 and NDUFA9 and NDUFB5 and NDUFA11 and NDUFS4 and MT-ND2 and NDUFB7 and NDUFA2 and NDUFA8 and NDUFB2 and MT-ND1 and NDUFAB1 and NDUFV3 and MT-ND5 and NDUFV2) or (NDUFB9 and NDUFS2 and NDUFS1 and NDUFA6 and NDUFA12 and NDUFB3 and NDUFB4 and NDUFS6 and NDUFC2 and NDUFA3 and NDUFS7 and NDUFA1 and NDUFS8 and NDUFC1 and NDUFA10 and NDUFS5 and MT-ND3 and NDUFB10 and NDUFS3 and TUSC3 and MT-ND6 and NDUFB6 and MT-ND4L and NDUFB1 and NDUFA7 and NDUFV1 and NDUFA5 and MT-ND4 and COXFA4 and NDUFA13 and NDUFB8 and NDUFA9 and NDUFB5 and NDUFA11 and NDUFS4 and NDUFB7 and MT-ND2 and NDUFA2 and NDUFA8 and NDUFB2 and NDUFAB1 and MT-ND1 and NDUFV3 and MT-ND5 and NDUFV2) or (NDUFB9 and NDUFS2 and NDUFS1 and NDUFA6 and NDUFA12 and NDUFB3 and NDUFB4 and NDUFS6 and NDUFC2 and NDUFA3 and NDUFS7 and NDUFA1 and NDUFS8 and TUSC3 and NDUFB6 and NDUFC1 and NDUFV3 and NDUFA10 and NDUFS5 and MT-ND3 and NDUFB10 and NDUFS3 and MT-ND6 and MT-ND4L and NDUFB1 and NDUFA7 and NDUFA5 and NDUFV1 and MT-ND4 and COXFA4 and NDUFA13 and NDUFB8 and NDUFA9 and NDUFB5 and NDUFA11 and NDUFS4 and NDUFB7 and MT-ND2 and NDUFA2 and NDUFA8 and NDUFB2 and NDUFAB1 and MT-ND1 and MT-ND5 and NDUFV2)

3. inorganic diphosphatase, EC 3.6.1.1
   H2O + Diphosphate => H+ + 2 Phosphate  (cytosol)
   Genes: PPA1

4. inorganic diphosphatase, EC 3.6.1.1
   H2O + Diphosphate => H+ + 2 Phosphate  (mitochondrion)
   Genes: PPA2 or PPA2 or PPA2 or PPA2

Subsystem: Oxidative Phosphorylation